One subsystem of SRR9219963.asm1 (Gibbons-Lab/2021_microbiome_course_data), a genome-scale metabolic model of an organism or community that the file does not name: 4 reactions and 5 genes.
The model file names no subsystems; reactions are grouped by the subsystem or pathway that their identifiers have in BiGG, VMH, KEGG or MetaCyc, so a group may be only a fragment of its pathway.

reaction | equation | compartment | EC | gene rule | PMID
Aldehyde dehydrogenase  formaldehyde  NAD | Formaldehyde + H2O + Nicotinamide adenine dinucleotide -> Formate + 2 H+ + Nicotinamide adenine dinucleotide - reduced | cytosol | 1.2.1.46 | k141_117_20 or k141_38_18 | -
CYTBD2 | 2 H+ [cytosol] + Menaquinol 8 [cytosol] + 0.5 O2 [cytosol] -> H2O [cytosol] + 2 H+ [extracellular space] + Menaquinone 8 [cytosol] | several | - | k141_155_6 | -
CMCBTFL | Carboxymycobactin T (R=8 carbon, final carbon is carboxyl group) [cytosol] + Iron (Fe3+) [extracellular space] -> Iron(III) chelated carboxymycobactin T (R=8 carbon, final carbon is carboxyl group) [cytosol] | several | - | k141_104_27 and k141_204_10 | -
CMCBTFU | Iron(III) chelated carboxymycobactin T (R=8 carbon, final carbon is carboxyl group) -> Carboxymycobactin T (R=8 carbon, final carbon is carboxyl group) + Iron (Fe3+) + H+ | cytosol | - | k141_104_27 and k141_204_10 | -

Genes: k141_117_20, k141_38_18, k141_104_27, k141_204_10, k141_155_6

Subsystem: Redox Metabolism